Pathway: Sulfur relay system - Francisella philomiragia subsp. philomiragia ATCC 25015 O#319L
KEGG pathway fpt04122
Organism: Francisella philomiragia subsp. philomiragia ATCC 25015 O#319L (Prokaryotes > Bacteria > other Gammaproteobacteria > Francisella)
Projected from a reference pathway through KEGG orthologs, so not all of it need apply to this organism.
Class: Genetic Information Processing > Folding, sorting and degradation

[Interactions and regulation (reference wiring, genes placed by orthology)]
* Key: -> activation, -| inhibition, => induced expression, =| repressed expression, --- binding, -+- dissociation, ..> indirect effect, -/- lost interaction, ... state change.
* BZ13_550 [iscS] -> BZ13_140 [tusA]
* tusE -> trmU/BZ13_139 [mnmA] (binding/association)

[Genes]
* BZ13_550: beta-eliminating lyase family protein [K04487; EC 2.8.1.7]
* BZ13_140: sulfurtransferase TusA family protein [K04085; EC 2.8.1.-]
* tusE (BZ13_1781): sulfur relay, TusE/DsrC/DsvC family protein [K11179; EC 2.8.1.-]
* trmU (BZ13_1307): tRNA (5-methylaminomethyl-2-thiouridylate)-methyltransferase [K00566; EC 2.8.1.13]
* BZ13_139: tRNA methyl transferase family protein [K00566; EC 2.8.1.13]
